One subsystem of Faecalibacterium prausnitzii M21/2 (cgj-tang/MAMBO_MCMC_run), a genome-scale metabolic model of Faecalibacterium prausnitzii M21/2: 54 reactions and 69 genes.
The model file names no subsystems; reactions are grouped by the subsystem or pathway that their identifiers have in BiGG, VMH, KEGG or MetaCyc, so a group may be only a fragment of its pathway.

reaction | equation | compartment | EC | gene rule | PMID
5-dehydro-D-gluconate reductase | 5-Dehydro-D-gluconate + H+ + NADPH <-> D-gluconate + NADP+ | cytosol | 1.1.1.69 | g.1374.peg.19 or g.1374.peg.2772 | -
gluconokinase | ATP + D-gluconate -> 6-Phospho-D-gluconate + ADP + H+ | cytosol | 2.7.1.12 | g.1374.peg.1885 or g.1374.peg.1885 | -
arabinose-5-phosphate isomerase | D-ribulose 5-phosphate(2-) <-> D-Arabinose 5-phosphate | cytosol | 5.3.1.13 | g.1374.peg.2717 | -
Arbutin 6-phosphate glucohydrolase | Arbutin 6-phosphate + H2O -> D-Glucose 6-phosphate + Hydroquinone | cytosol | 3.2.1.86 | g.1374.peg.2512 or g.1374.peg.2494 or g.1374.peg.2711 | -
phosphoglucomutase | D-Glucose 1-phosphate <-> D-Glucose 6-phosphate | cytosol | 5.4.2.2 | - | -
N-Acetylneuraminate lyase | N-acetylneuraminate -> N-acetyl-D-mannosamine + pyruvate | cytosol | 4.1.3.3 | g.1374.peg.1127 or g.1374.peg.1127 | -
N-acetyl-D-mannosamine kinase | N-acetyl-D-mannosamine + ATP -> N-acetyl-D-mannosamine 6-phosphate(2-) + ADP + H+ | cytosol | 2.7.1.60 | - | -
N-acetylmannosamine 6-phosphate epimerase | N-acetyl-D-mannosamine 6-phosphate(2-) <-> N-acetyl-D-glucosamine 6-phosphate(2-) | cytosol | 5.1.3.9 | g.1374.peg.1149 | -
N-acetylglucosamine-6-phosphate deacetylase | N-acetyl-D-glucosamine 6-phosphate(2-) + H2O -> acetate + D-Glucosamine 6-phosphate | cytosol | 3.5.1.25 | g.1374.peg.1780 | -
glucosamine-6-phosphate deaminase | D-Glucosamine 6-phosphate + H2O -> D-Fructose 6-phosphate + Ammonium | cytosol | 3.5.99.6 | g.1374.peg.643 or g.1374.peg.2753 | -
mannose-6-phosphate isomerase | D-Mannose 6-phosphate <-> D-Fructose 6-phosphate | cytosol | 5.3.1.8 | g.1374.peg.546 | -
alcohol dehydrogenase (glycerol) | D-Glyceraldehyde + H+ + NADH <-> Glycerol + NAD+ | cytosol | 1.1.1.1 | g.1374.peg.280 or g.1374.peg.528 | -
glycerol kinase | ATP + Glycerol -> ADP + Glycerol 3-phosphate + H+ | cytosol | 2.1.4.1 | g.1374.peg.2366 | -
glycerol-3-phosphate dehydrogenase (NADP) | Glycerol 3-phosphate + NADP+ <-> Dihydroxyacetone phosphate + H+ + NADPH | cytosol | 1.1.1.94 | g.1374.peg.2434 or g.1374.peg.2434 | -
alkaline phosphatase | Dihydroxyacetone phosphate + H2O -> glycerone + phosphate | cytosol | 3.1.3.1 | g.1374.peg.382 | -
Rhamnulose-1-phosphate aldolase | L-Rhamnulose 1-phosphate <-> Dihydroxyacetone phosphate + (S)-lactaldehyde | cytosol | 4.1.2.19 | g.1374.peg.2745 or g.1374.peg.1649 | -
lacaldehyde reductase (S-propane-1,2-diol forming) | H+ + (S)-lactaldehyde + NADH <-> (S)-propane-1,2-diol + NAD+ | cytosol | 1.1.1.77 | g.1374.peg.2043 or g.1374.peg.2043 | -
alcohol dehydrogenase (butanol) | butanol + NAD+ <-> Butanal + H+ + NADH | cytosol | 1.1.1.- | Unknown and g.1374.peg.1872 | -
altronate hydrolase | D-Altronate -> 2-Dehydro-3-deoxy-D-gluconate + H2O | cytosol | 4.2.1.7 | - | -
2-dehydro-3-deoxygluconokinase | 2-Dehydro-3-deoxy-D-gluconate + ATP -> 2-Dehydro-3-deoxy-D-gluconate 6-phosphate + ADP + H+ | cytosol | 2.7.1.178, 2.7.1.45 | 411485.10.peg.1965 or 411485.10.peg.398 | -
Amylomaltase (maltotriose) | Maltose + maltotriose -> D-glucose + Maltotetraose | cytosol | 2.4.1.25 | g.1374.peg.957 or g.1374.peg.733 | -
xylose isomerase | D-glucose <-> D-Fructose | cytosol | 5.3.1.5 | g.1374.peg.2124 | -
hexokinase (D-fructose:ATP) | ATP + D-Fructose -> ADP + D-Fructose 6-phosphate + H+ | cytosol | 2.7.1.1 | g.1374.peg.706 | -
Amylomaltase (maltotetraose) | Maltose + Maltotetraose -> D-glucose + maltopentaose | cytosol | 2.4.1.25 | g.1374.peg.957 or g.1374.peg.733 | -
Amylomaltase (maltopentaose) | Maltose + maltopentaose -> D-glucose + Maltohexaose | cytosol | 2.4.1.25 | g.1374.peg.733 or g.1374.peg.957 | -
Amylomaltase (maltohexaose) | Maltose + Maltohexaose -> D-glucose + maltoheptaose | cytosol | 2.4.1.25 | g.1374.peg.733 or g.1374.peg.957 | -
L-arabinose isomerase | L-arabinose <-> L-Ribulose | cytosol | 5.3.1.4 | g.1374.peg.546 | -
6-phospho-beta-glucosidase | 6-Phospho-beta-D-glucosyl-(1,4)-D-glucose + H2O -> D-Glucose 6-phosphate + D-glucose | cytosol | 3.2.1.86 | g.1374.peg.2512 or g.1374.peg.2494 or g.1374.peg.2711 or g.1374.peg.2711 or g.1374.peg.2512 or g.1374.peg.2494 | -
fructose-1-phosphate kinase | ATP + D-Fructose 1-phosphate -> ADP + D-Fructose 1,6-bisphosphate + H+ | cytosol | 2.7.1.56 | 411485.10.peg.1799 | -
galactarate dehydratase | D-Galactarate -> 5-Dehydro-4-deoxy-D-glucarate + H2O | cytosol | 4.2.1.42 | g.1374.peg.1683 or g.1374.peg.1606 | -
a-galactosidase (melibiose) | H2O + Melibiose -> D-Galactose + D-glucose | cytosol | 3.2.1.22 | g.1374.peg.444 | -
gamma-glutamyl-gamma aminobutyric acid dehydrogenase | gamma-glutamyl-gamma-butyraldehyde + H2O + NADP+ <-> gamma-glutamyl-gamma aminobutyric acid + 2 H+ + NADPH | cytosol | 1.2.1.- | g.1374.peg.1521 | -
glucuronate isomerase (D-glucuronate) | D-glucuronate <-> D-Fructuronate | cytosol | 5.3.1.12 | g.1374.peg.1042 | -
Mannonate oxidoreductase | D-Mannonate + NAD+ <-> D-Fructuronate + H+ + NADH | cytosol | 1.1.1.57 | g.1374.peg.1255 or g.1374.peg.993 | -
glucuronate isomerase (D-galacturonate) | D-Galacturonate <-> D-Tagaturonate | cytosol | 5.3.1.12 | g.1374.peg.1042 | -
tagaturonate reductase | D-Altronate + NAD+ <-> H+ + NADH + D-Tagaturonate | cytosol | 1.1.1.58 | g.1374.peg.1912 | -
b-galactosidase | H2O + Lactose -> D-Galactose + D-glucose | cytosol | 3.2.1.23 | g.1374.peg.2223 or g.1374.peg.1964 or g.1374.peg.1493 or g.1374.peg.524 or g.1374.peg.2761 or g.1374.peg.2127 or g.1374.peg.782 or g.1374.peg.2556 or g.1374.peg.1493 or g.1374.peg.524 or g.1374.peg.2223 or g.1374.peg.1964 or g.1374.peg.2556 or g.1374.peg.2761 or g.1374.peg.2127 or g.1374.peg.782 | -
D-mannonate hydrolyase | D-Mannonate -> 2-Dehydro-3-deoxy-D-gluconate + H2O | cytosol | 4.2.1.8 | g.1374.peg.80 | -
2-Oxobutanoate formate lyase | 2-Oxobutanoate + CoA -> Formate + Propanoyl-CoA | cytosol | 2.3.1.54 | g.1374.peg.940 | -
Phosphate acetyltransferase | phosphate + Propanoyl-CoA -> CoA + Propanoyl phosphate | cytosol | 2.3.1.8 | g.1374.peg.1039 | -
Propionate kinase | ADP + Propanoyl phosphate <-> ATP + propionate | cytosol | 2.7.2.1 | g.1374.peg.2262 | -
Phosphofructokinase | ATP + D-Tagatose 6-phosphate -> ADP + H+ + D-Tagatose 1,6-biphosphate | cytosol | 2.7.1.11 | (g.1374.peg.676 and Unknown) or g.1374.peg.459 or g.1374.peg.1237 or g.1374.peg.897 or g.1374.peg.1359 | -
Phosphoglycolate phosphatase | 2-phosphonatoglycolate(3-) + H2O -> glycolate + phosphate | cytosol | 3.1.3.18 | g.1374.peg.183 or g.1374.peg.910 | -
phosphomannomutase | D-Mannose 1-phosphate <-> D-Mannose 6-phosphate | cytosol | 5.4.2.8 | g.1374.peg.345 or g.1374.peg.1514 | -
phosphopentomutase | alpha-D-Ribose 1-phosphate <-> alpha-D-Ribose 5-phosphate | cytosol | 5.4.2.7 | g.1374.peg.659 | -
L-ribulose-phosphate 4-epimerase | L-Ribulose 5-phosphate <-> D-xylulose 5-phosphate(2-) | cytosol | 5.1.3.4 | g.1374.peg.17 | -
L-rhamnose isomerase | L-Rhamnose <-> L-Rhamnulose | cytosol | 5.3.1.14 | g.1374.peg.2343 or g.1374.peg.2343 | -
rhamnulokinase | ATP + L-Rhamnulose -> ADP + H+ + L-Rhamnulose 1-phosphate | cytosol | 2.7.1.5 | g.1374.peg.2248 | -
L(+)-tartrate dehydratase | L-tartrate -> H2O + Oxaloacetate | cytosol | 4.2.1.32 | g.1374.peg.2490 or g.1374.peg.2467 | -
trehalose-6-phosphate hydrolase | H2O + alpha,alpha-Trehalose 6-phosphate -> D-Glucose 6-phosphate + D-glucose | cytosol | 3.2.1.93 | g.1374.peg.1936 | -
alpha,alpha-trehalase | H2O + Trehalose -> 2 D-glucose | cytosol | 3.2.1.28 | g.1374.peg.1544 or g.1374.peg.1408 | -
UDPglucose 4-epimerase | UDPglucose <-> UDP-D-galactose(2-) | cytosol | 5.1.3.2 | g.1374.peg.711 | -
UDPglucose--hexose-1-phosphate uridylyltransferase | (2R,3R,4S,5R,6R)-3,4,5-trihydroxy-6-(hydroxymethyl)oxan-2-yl phosphate + UDPglucose <-> D-Glucose 1-phosphate + UDP-D-galactose(2-) | cytosol | 2.7.7.12 | - | -
xylose isomerase | aldehydo-D-xylose <-> D-xylulose | cytosol | 5.3.1.5 | g.1374.peg.2124 | -

Subsystem: Alternate Carbon Metabolism